Organism: Mus musculus
Category: Metabolite Pathway / Metabolic
Propagated by homology from SMP0033868

Steps
1. NADH + Dihydroxyacetone phosphate + Hydrogen Ion => NAD + Glycerol 3-phosphate; enzyme: Glycerol-3-phosphate dehydrogenase [NAD(+)], cytoplasmic (Gpd1)
2. Eicosanoyl-CoA + Glycerol 3-phosphate => Coenzyme A + LPA(20:0/0:0); enzyme: Glycerol-3-phosphate acyltransferase 1, mitochondrial (Gpam)
3. Transport: LPA(20:0/0:0) [Mitochondrial Outer Membrane] => LPA(20:0/0:0) [Endoplasmic Reticulum Membrane]
4. LPA(20:0/0:0) + Heneicosanoyl-CoA => Coenzyme A + PA(20:0/21:0); enzyme: 1-acyl-sn-glycerol-3-phosphate acyltransferase beta (Agpat2)
5. Water + PA(20:0/21:0) => DG(20:0/21:0/0:0) + Phosphate; enzyme: Phosphatidate phosphatase LPIN1 (Lpin1)
6. Isononadecanoyl-CoA + DG(20:0/21:0/0:0) => Coenzyme A + TG(20:0/21:0/i-19:0); enzyme: Diacylglycerol O-acyltransferase 1 (Dgat1)

Linked pathways
Glycolysis via Dihydroxyacetone phosphate

Proteins
Diacylglycerol O-acyltransferase 1 (Dgat1, Q9Z2A7); Glycerol-3-phosphate acyltransferase 1, mitochondrial (Gpam, Q61586); Phosphatidate phosphatase LPIN1 (Lpin1, Q91ZP3); 1-acyl-sn-glycerol-3-phosphate acyltransferase beta (Agpat2, Q8K3K7); Glycerol-3-phosphate dehydrogenase [NAD(+)], cytoplasmic (Gpd1, P13707)

Metabolites
Coenzyme A; DG(20:0/21:0/0:0); Dihydroxyacetone phosphate; Eicosanoyl-CoA; Glycerol 3-phosphate; Heneicosanoyl-CoA; Hydrogen Ion; Isononadecanoyl-CoA; LPA(20:0/0:0); NAD; NADH; PA(20:0/21:0); Phosphate; TG(20:0/21:0/i-19:0); Water

Description
A triglyceride (TG, triacylglycerol, TAG, or triacylglyceride) is an ester derived from glycerol and three fatty acids. Triglycerides are the main constituents of body fat in humans and other animals, as well as vegetable fat. They are also present in the blood to enable the bidirectional transference of adipose fat and blood glucose from the liver, and are a major component of human skin oils (Wikipedia). De novo biosynthesis of triglycerides is also known as the phosphatidic acid pathway, and it is mainly associated with the liver and adipose tissue. All membrane-localized enzymes are coloured dark green in the image. First, dihydroxyacetone phosphate (or glycerone phosphate) from glycolysis is used by the cytosolic enzyme glycerol-3-phosphate dehydrogenase [NAD(+)] to synthesize sn-glycerol 3-phosphate. Second, the mitochondrial outer membrane enzyme glycerol-3-phosphate acyltransferase esterifies an acyl-group to the sn-1 position of sn-glycerol 3-phosphate to form 1-acyl-sn-glycerol 3-phosphate (lysophosphatidic acid or LPA). The next three steps are localized to the endoplasmic reticulum membrane. The enzyme 1-acyl-sn-glycerol-3-phosphate acyltransferase converts LPA into phosphatidic acid (1,2-diacyl-sn-glycerol 3-phosphate) by esterifying an acyl-group to the sn-2 position of the glycerol backbone. Next, magnesium-dependent phosphatidate phosphatase catalyzes the conversion of phosphatidic acid into diacylglycerol. Last, the enzyme diacylglycerol O-acyltransferase synthesizes triacylglycerol from diacylglycerol and a fatty acyl-CoA.

References
PMID 8944226, PMID 3027100, PMID 3755721, PMID 3015943, PMID 11792863, PMID 11138012, PMID 16141072

Pathway: De Novo Triacylglycerol Biosynthesis TG(20:0/21:0/i-19:0) (SMP0101932, PW102972)